AGORA2 Helicobacter pylori Hp A 11: NAD metabolism
Organism: Helicobacter pylori Hp A 11
15 reactions and 11 genes.
Reactions are grouped by the subsystem they have in other AGORA2 strains.

reaction | equation | compartment | EC | gene rule | PMID
ASPO5: L-aspartate oxidase | L-aspartate + Fumarate -> H+ + Iminoaspartate + Succinate | cytoplasm | 1.4.3.16 | - | -
QULNS: quinolinate synthase | Dihydroxyacetone phosphate + Iminoaspartate -> 2 H2O + phosphate + quinolinate(2-) | cytoplasm | 4.1.99.- | 992035.3.1651.peg | -
NNDPR: Nicotinate-Nucleotide Diphosphorylase (Carboxylating) | 2 H+ + 5-Phospho-alpha-D-ribose 1-diphosphate + quinolinate(2-) -> CO2 + Nicotinate D-ribonucleotide + Diphosphate | cytoplasm | 2.4.2.19 | 992035.3.1650.peg | -
NNATr: Nicotinate-Nucleotide Adenylyltransferase | ATP + H+ + Nicotinate D-ribonucleotide -> Deamino-NAD+ + Diphosphate | cytoplasm | 2.7.7.1, 2.7.7.18 | 992035.3.1632_4.peg | -
NADS1: NAD synthase (nh3) | ATP + Deamino-NAD+ + Ammonium -> AMP + H+ + NAD+ + Diphosphate | cytoplasm | 6.3.1.5, 6.3.5.1 | 992035.3.760.peg | -
r0584: Deamino-NAD+ Nucleotidohydrolase | Deamino-NAD+ + H2O <-> AMP + 2 H+ + Nicotinate D-ribonucleotide | cytoplasm | 3.6.1.9 | WP_003015056.1 | -
NNDMBRT: Nicotinate-nucleotide dimethylbenzimidazole phosphoribosyltransferase | 5,6-Dimethylbenzimidazole + Nicotinate D-ribonucleotide -> N1-(5-Phospho-alpha-D-ribosyl)-5,6-dimethylbenzimidazole + H+ + Nicotinate | cytoplasm | 2.4.2.21 | - | -
NAPRT: NAPRTase | H+ + Nicotinate + 5-Phospho-alpha-D-ribose 1-diphosphate -> Nicotinate D-ribonucleotide + Diphosphate | cytoplasm | 2.4.2.11 | - | -
NP1_r: nucleotide phosphatase | H+ + Nicotinate + alpha-D-Ribose 1-phosphate <-> Nicotinate D-ribonucleoside + phosphate | cytoplasm | 2.4.2.1 | HPHPA11_RS09465 or WP_003014778.1 or WP_000187694.1 | -
NADDP: NAD diphosphatase | H2O + NAD+ -> AMP + 2 H+ + NMN | cytoplasm | 3.6.1.22, 3.6.1.9 | WP_003015056.1 | -
NMNAT: nicotinamide-nucleotide adenylyltransferase | ATP + H+ + NMN -> NAD+ + Diphosphate | cytoplasm | 2.7.7.1, 2.7.7.18 | HPHPA11_RS10275 | -
NMNPH: NMN phosphatase | ADP + H+ + NMN -> ATP + N-Ribosylnicotinamide | cytoplasm | 3.1.3.2 | HPHPA11_RS05875 | -
PNP: Purine-Nucleoside Phosphorylase | phosphate + N-Ribosylnicotinamide <-> H+ + Nicotinamide + alpha-D-Ribose 1-phosphate | cytoplasm | 2.4.2.-, 2.4.2.1 | HPHPA11_RS09465 or WP_000187694.1 or WP_003014778.1 | -
NADK: NAD Kinase | ATP + NAD+ -> ADP + H+ + NADP+ | cytoplasm | 2.7.1.23 | HPHPA11_RS02815 | -
NADK2: NAD kinase (dTTP) | dTTP + NAD+ -> dTDP + H+ + NADP+ | cytoplasm | 2.7.1.23 | HPHPA11_RS02815 | -